One subsystem of Path2Models BMID000000142638, a genome-scale metabolic model of Mycobacterium tuberculosis (strain CCDC5079): 37 reactions and 56 genes.
The model assigns no subsystems; reactions are grouped by the KEGG pathway of their KEGG reaction, so a group may be only a fragment of its pathway. Arrows are two-way because the pipeline did not curate directions.

1. Acetyl-CoA:acetyl-CoA C-acetyltransferase, EC 2.3.1.16, 2.3.1.9
   CoA + acetoacetyl-CoA(4-) <=> 2 acetyl-CoA(4-)  (intracellular)
   Genes: CCDC5079_0227 or CCDC5079_0794 or CCDC5079_0844 or CCDC5079_0992 or CCDC5079_1226 or CCDC5079_1724 or CCDC5079_3264 or CCDC5079_3287 or CCDC5079_3297

2. acetyl-CoA:enzyme N6-(dihydrolipoyl)lysine S-acetyltransferase, EC 2.3.1.12
   dihydrolipoylprotein + acetyl-CoA(4-) <=> CoA + [Dihydrolipoyllysine-residue acetyltransferase] S-acetyldihydrolipoyllysine  (intracellular)
   Genes: CCDC5079_2299 or CCDC5079_0434 or CCDC5079_0735 or CCDC5079_0778 or CCDC5079_2078 or CCDC5079_2300 or CCDC5079_2301 or CCDC5079_3051

3. R03270, EC 1.2.4.1
   H(+) + [Dihydrolipoyllysine-residue acetyltransferase] S-acetyldihydrolipoyllysine + Thiamine diphosphate <=> 2-Hydroxyethyl-ThPP + Enzyme N6-(lipoyl)lysine  (intracellular)
   Genes: CCDC5079_0778 or CCDC5079_2078 or CCDC5079_2300 or CCDC5079_2301 or CCDC5079_0434 or CCDC5079_0735 or CCDC5079_2299 or CCDC5079_3051

4. pyruvate:thiamin diphosphate acetaldehydetransferase (decarboxylating), EC 1.2.4.1, 2.2.1.6, 4.1.1.1
   H(+) + H(+) + pyruvate + Thiamine diphosphate <=> CO(2) + 2-Hydroxyethyl-ThPP  (intracellular)
   Genes: CCDC5079_0778 or CCDC5079_2078 or CCDC5079_2300 or CCDC5079_2301 or CCDC5079_1678 or CCDC5079_2757 or CCDC5079_2758 or CCDC5079_3212 or CCDC5079_3247 or CCDC5079_0434 or CCDC5079_0735 or CCDC5079_2299 or CCDC5079_3051

5. GTP:oxaloacetate carboxy-lyase (adding GTP;phosphoenolpyruvate-forming), EC 4.1.1.32
   H(+) + oxaloacetate + GTP <=> CO(2) + GDP(2-) + phosphoenolpyruvate  (intracellular)
   Genes: CCDC5079_0196

6. ITP:oxaloacetate carboxy-lyase (adding ITP; phosphoenolpyruvate-forming), EC 4.1.1.32, 4.1.1.49
   H(+) + CO(2) + phosphoenolpyruvate + IDP <=> ITP(3-) + oxaloacetate  (intracellular)
   Genes: CCDC5079_0196

7. (S)-malate:NAD+ oxidoreductase, EC 1.1.1.299, 1.1.1.37, 1.1.1.38
   H(+) + NADH(2-) + oxaloacetate <=> NAD(+) + (S)-malate  (intracellular)
   Genes: CCDC5079_1147

8. (S)-malate hydro-lyase (fumarate-forming), EC 4.2.1.2
   H2O + fumarate(2-) <=> (S)-malate  (intracellular)
   Genes: CCDC5079_1015

9. (S)-malate:NAD+ oxidoreductase (decarboxylating), EC 1.1.1.38, 1.1.1.39, 1.1.1.40, 4.1.1.3
   NAD(+) + (S)-malate <=> NADH(2-) + CO(2) + pyruvate  (intracellular)
   Genes: CCDC5079_2157

10. pyruvate:ferredoxin 2-oxidoreductase (CoA-acetylating), EC 1.2.7.-, 1.2.7.1
   H(+) + CO(2) + reduced ferredoxin + acetyl-CoA(4-) <=> CoA + oxidized ferredoxin + pyruvate  (intracellular)
   Genes: CCDC5079_0434 or CCDC5079_0735 or CCDC5079_0778 or CCDC5079_2078 or CCDC5079_2299 or CCDC5079_2300 or CCDC5079_2301 or CCDC5079_3051

11. ATP:pyruvate 2-O-phosphotransferase, EC 2.7.1.40
   pyruvate + ATP <=> H(+) + ADP + phosphoenolpyruvate  (intracellular)
   Genes: CCDC5079_1494 or CCDC5079_2258

12. ATP:pyruvate,phosphate phosphotransferase, EC 2.7.9.1
   pyruvate + ATP + phosphate <=> H(+) + diphosphate(3-) + AMP + phosphoenolpyruvate  (intracellular)
   Genes: CCDC5079_1039

13. NTP:pyruvate O2-phosphotransferase, EC 2.7.1.40
   pyruvate + ribonucleoside triphosphate <=> ribonucleoside diphosphate + phosphoenolpyruvate  (intracellular)
   Genes: CCDC5079_1494

14. ATP:oxaloacetate carboxy-lyase (transphosphorylating;phosphoenolpyruvate-forming), EC 4.1.1.49
   CO(2) + ADP + phosphoenolpyruvate <=> ATP + oxaloacetate  (intracellular)
   Genes: CCDC5079_0196

15. Pyruvate:carbon-dioxide ligase (ADP-forming), EC 6.4.1.1
   pyruvate + ATP + bicarbonate <=> H(+) + oxaloacetate + ADP + phosphate  (intracellular)
   Genes: CCDC5079_2724

16. (S)-Malate:(acceptor) oxidoreductase, EC 1.1.5.4, 1.1.99.16
   H(+) + FAD + (S)-malate <=> H(+) + FADH2 + oxaloacetate  (intracellular)
   Genes: CCDC5079_2614

17. (S)-Lactate:oxaloacetate oxidoreductase, EC 1.1.99.7
   pyruvate + (S)-malate <=> (S)-lactate + oxaloacetate  (intracellular)
   Genes: CCDC5079_0645 or CCDC5079_1729

18. (S)-Lactate:ferricytochrome-c 2-oxidoreductase, EC 1.1.2.3
   2 H(+) + pyruvate + 2 ferrocytochrome c <=> (S)-lactate + 2 ferricytochrome c  (intracellular)
   Genes: CCDC5079_0645 or CCDC5079_1729

19. (S)-Lactate:NAD+ oxidoreductase, EC 1.1.1.27
   H(+) + NADH(2-) + pyruvate <=> (S)-lactate + NAD(+)  (intracellular)
   Genes: CCDC5079_0645 or CCDC5079_1729

20. enzyme N6-(dihydrolipoyl)lysine:NAD+ oxidoreductase, EC 1.8.1.4
   H(+) + NADH(2-) + Enzyme N6-(lipoyl)lysine <=> dihydrolipoylprotein + NAD(+)  (intracellular)
   Genes: CCDC5079_0434 or CCDC5079_0735 or CCDC5079_3051 or CCDC5079_2050 or CCDC5079_2264 or CCDC5079_2265 or CCDC5079_0778 or CCDC5079_2078 or CCDC5079_2299 or CCDC5079_2300 or CCDC5079_2301

21. acetaldehyde:NAD+ oxidoreductase (CoA-acetylating), EC 1.2.1.10
   H(+) + NADH(2-) + acetyl-CoA(4-) <=> CoA + acetaldehyde + NAD(+)  (intracellular)
   Genes: CCDC5079_3276

22. phosphate:oxaloacetate carboxy-lyase (adding phosphate;phosphoenolpyruvate-forming), EC 4.1.1.31
   H(+) + oxaloacetate + phosphate <=> CO(2) + H2O + phosphoenolpyruvate  (intracellular)
   Genes: CCDC5079_0196

23. oxaloacetate carboxy-lyase (pyruvate-forming), EC 1.1.1.38, 1.1.1.40, 4.1.1.-, 4.1.1.3
   H(+) + oxaloacetate <=> CO(2) + pyruvate  (intracellular)
   Genes: CCDC5079_2724

24. Acetyl-CoA:formate C-acetyltransferase, EC 1.97.1.4, 2.3.1.54
   CoA + pyruvate <=> acetyl-CoA(4-) + formate  (intracellular)
   Genes: CCDC5079_0434 or CCDC5079_0735 or CCDC5079_0778 or CCDC5079_2078 or CCDC5079_2299 or CCDC5079_2300 or CCDC5079_2301 or CCDC5079_3051

25. acetyl-CoA:3-methyl-2-oxobutanoate C-acetyltransferase (thioester-hydrolysing, carboxymethyl-forming), EC 2.3.3.13, 4.1.3.12
   H2O + acetyl-CoA(4-) + 3-methyl-2-oxobutanoate <=> H(+) + CoA + (2S)-2-isopropylmalate(2-)  (intracellular)
   Genes: CCDC5079_3442

26. acetyl-CoA:phosphate acetyltransferase, EC 2.3.1.8
   CoA + acetyl phosphate(2-) <=> acetyl-CoA(4-) + phosphate  (intracellular)
   Genes: CCDC5079_0382

27. acetyl-CoA:glyoxylate C-acetyltransferase (thioester-hydrolysing, carboxymethyl-forming), EC 2.3.3.9, 4.1.3.2
   H2O + acetyl-CoA(4-) + glyoxylate <=> H(+) + CoA + (S)-malate  (intracellular)
   Genes: CCDC5079_1694

28. (S)-malate:NADP+ oxidoreductase, EC 1.1.1.299, 1.1.1.82
   H(+) + oxaloacetate + NADPH <=> NADP(+) + (S)-malate  (intracellular)
   Genes: CCDC5079_1147

29. acetyl adenylate:CoA acetyltransferase, EC 6.2.1.1
   H(+) + AMP + acetyl-CoA(4-) <=> CoA + acetyl AMP  (intracellular)
   Genes: CCDC5079_3397

30. ATP:acetate adenylyltransferase, EC 6.2.1.1
   H(+) + acetate + ATP <=> diphosphate(3-) + acetyl AMP  (intracellular)
   Genes: CCDC5079_3397

31. diphosphate:acetate phosphotransferase, EC 2.7.2.12
   acetyl phosphate(2-) + phosphate <=> diphosphate(3-) + acetate  (intracellular)
   Genes: CCDC5079_0383

32. ATP:acetate phosphotransferase, EC 2.7.2.1, 2.7.2.15
   acetyl phosphate(2-) + ADP <=> acetate + ATP  (intracellular)
   Genes: CCDC5079_0383

33. Acetate:CoA ligase (ADP-forming), EC 6.2.1.13
   CoA + acetate + ATP <=> acetyl-CoA(4-) + ADP + phosphate  (intracellular)
   Genes: CCDC5079_3397

34. Acetyl-CoA:carbon-dioxide ligase (ADP-forming), EC 6.4.1.2
   H(+) + malonyl-CoA(5-) + ADP + phosphate <=> acetyl-CoA(4-) + ATP + bicarbonate  (intracellular)
   Genes: CCDC5079_0835 or CCDC5079_2305 or CCDC5079_3032

35. ATP:pyruvate,water phosphotransferase, EC 2.7.9.2
   H2O + pyruvate + ATP <=> 2 H(+) + AMP + phosphoenolpyruvate + phosphate  (intracellular)
   Genes: CCDC5079_1494

36. (R)-S-Lactoylglutathione hydrolase, EC 3.1.2.6
   H(+) + (R)-lactate + glutathione <=> (R)-S-lactoylglutathionate(1-) + H2O  (intracellular)
   Genes: CCDC5079_0591

37. Succinate:ubiquinone oxidoreductase, EC 1.3.5.1
   succinate(2-) + Ubiquinone <=> Ubiquinol + fumarate(2-)  (intracellular)
   Genes: CCDC5079_0231 or CCDC5079_0232 or CCDC5079_1448 or CCDC5079_1449 or CCDC5079_1450 or CCDC5079_1451 or CCDC5079_3065 or CCDC5079_3066 or CCDC5079_3067 or CCDC5079_3068

Subsystem: Pyruvate metabolism